Helicobacter pylori 26695 (Bhagyasri20/ScRNA_seq): COA SYNTHESIS
Organism: Helicobacter pylori 26695
4 reactions and 4 genes.
The model file names no subsystems; reactions are grouped by the subsystem or pathway that their identifiers have in BiGG, VMH, KEGG or MetaCyc, so a group may be only a fragment of its pathway.

1. ATP:Pantothenate 4-Phosphotransferase (r0578)
   ATP-energy + Pantetheine ⇌ ADP + H+ + Pantetheine 4-phosphate  (cytosol)
   Genes: 85962.8.894_9.peg

2. Phosphopantetheine Adenylyltransferase (Ec 2.7.7.3) (PTPAT)
   ATP-energy + H+ + Pantetheine 4-phosphate → Dephospho-CoA + Diphosphate  (cytosol)
   Genes: 85962.8.1549_15.peg

3. 2 dehydropantoate 2 reductase (DPRr)
   2-Dehydropantoate + H+ + NADPH ⇌ NADP+ + (R)-Pantoate  (cytosol)
   Genes: 85962.8.peg.344

4. (R)-4-Phosphopantothenate:L-Cysteine Ligase Ec:6.3.2.5 (r0671)
   D-4-Phosphopantothenate + CTP + L-cysteine → N-((R)-4-Phosphopantothenoyl)-L-cysteine + CMP + Diphosphate  (cytosol)
   Genes: 85962.8.875.peg

Genes: 85962.8.894_9.peg, 85962.8.peg.344, 85962.8.1549_15.peg, 85962.8.875.peg